A KEGG organism pathway
Organism: Hipposideros armiger (great roundleaf bat) (Eukaryotes > Animals > Mammals > Chiroptera)
The steps and any description are KEGG's general ones. This genome's genes are matched to them by orthology.

[Reaction sequence 1]
(1) beta-D-Glucose 6-phosphate <=> D-Glucono-1,5-lactone 6-phosphate. beta-D-Glucose 6-phosphate + NADP+ <=> D-Glucono-1,5-lactone 6-phosphate + NADPH + H+ (R02736, EC 1.1.1.363, 1.1.1.49). Catalysed by glucose-6-phosphate 1-dehydrogenase: G6PD (109377343). Alternatively: beta-D-Glucose 6-phosphate + NAD+ <=> D-Glucono-1,5-lactone 6-phosphate + NADH + H+ (R10907, EC 1.1.1.363). Catalysed by glucose-6-phosphate 1-dehydrogenase: G6PD.
(2) D-Glucono-1,5-lactone 6-phosphate <=> 6-Phospho-D-gluconate. D-Glucono-1,5-lactone 6-phosphate + H2O <=> 6-Phospho-D-gluconate (R02035, EC 3.1.1.31). Catalysed by 6-phosphogluconolactonase: PGLS (109382355).
(3) 6-Phospho-D-gluconate <=> D-Ribulose 5-phosphate. 6-Phospho-D-gluconate + NADP+ <=> D-Ribulose 5-phosphate + CO2 + NADPH + H+ (R01528, EC 1.1.1.44). Catalysed by 6-phosphogluconate dehydrogenase: PGD (109381236). Alternatively: 6-Phospho-D-gluconate + NAD+ <=> D-Ribulose 5-phosphate + CO2 + NADH + H+ (R10221, EC 1.1.1.343). Catalysed by 6-phosphogluconate dehydrogenase: PGD.
(4) D-Ribulose 5-phosphate <=> D-Xylulose 5-phosphate (R01529, EC 5.1.3.1). Catalysed by ribulose-phosphate 3-epimerase: RPE (109390436).
(5) From the product of step 3: D-Ribulose 5-phosphate <=> D-Ribose 5-phosphate. D-Ribose 5-phosphate <=> D-Ribulose 5-phosphate (R01056, EC 5.3.1.6). Catalysed by ribose 5-phosphate isomerase A: RPIA (109377885).
(6) D-Ribose 5-phosphate + D-Xylulose 5-phosphate <=> Sedoheptulose 7-phosphate + D-Glyceraldehyde 3-phosphate. Sedoheptulose 7-phosphate + D-Glyceraldehyde 3-phosphate <=> D-Ribose 5-phosphate + D-Xylulose 5-phosphate (R01641, EC 2.2.1.1). Catalysed by transketolase: TKTL2 (109386950), TKTL1 (109394329), TKT (109395952).
(7) Sedoheptulose 7-phosphate + D-Glyceraldehyde 3-phosphate <=> D-Erythrose 4-phosphate + D-Fructose 6-phosphate (R08575, EC 2.2.1.2). Catalysed by transaldolase: TALDO1 (109375620).
(8) D-Erythrose 4-phosphate + D-Xylulose 5-phosphate <=> D-Fructose 6-phosphate + D-Glyceraldehyde 3-phosphate. D-Fructose 6-phosphate + D-Glyceraldehyde 3-phosphate <=> D-Erythrose 4-phosphate + D-Xylulose 5-phosphate (R01067, EC 2.2.1.1). Catalysed by transketolase: TKTL2, TKTL1, TKT.
(9) D-Fructose 6-phosphate <=> alpha-D-Glucose 6-phosphate. alpha-D-Glucose 6-phosphate <=> D-Fructose 6-phosphate (R13199, EC 5.3.1.9). Catalysed by glucose-6-phosphate isomerase: GPI (109389189).
(10) alpha-D-Glucose 6-phosphate <=> beta-D-Glucose 6-phosphate (R02739, EC 5.3.1.9). Catalysed by glucose-6-phosphate isomerase: GPI.

[Reaction sequence 2 (genes listed for only part of it)]
(1) CO2 + D-Ribulose 1,5-bisphosphate <=> 3-Phospho-D-glycerate. Reaction R00024. No gene is listed for this step.
(2) 3-Phospho-D-glycerate <=> 3-Phospho-D-glyceroyl phosphate. ATP + 3-Phospho-D-glycerate <=> ADP + 3-Phospho-D-glyceroyl phosphate (R01512, EC 2.7.2.3). Catalysed by phosphoglycerate kinase: PGK2 (109373888), PGK1 (109385687).
(3) 3-Phospho-D-glyceroyl phosphate <=> D-Glyceraldehyde 3-phosphate. D-Glyceraldehyde 3-phosphate + Orthophosphate + NAD+ <=> 3-Phospho-D-glyceroyl phosphate + NADH + H+ (R01061, EC 1.2.1.12). Catalysed by glyceraldehyde 3-phosphate dehydrogenase (phosphorylating): 109373282, GAPDH (109373651), 109378888, 109381792, 109388084, 109389938, 109392368, 109392523, 109395142, 109395866.
(4) D-Glyceraldehyde 3-phosphate <=> Glycerone phosphate (R01015, EC 5.3.1.1). Catalysed by triosephosphate isomerase (TIM): TPI1 (109373682).
(5) D-Glyceraldehyde 3-phosphate + Glycerone phosphate <=> D-Fructose 1,6-bisphosphate. D-Fructose 1,6-bisphosphate <=> Glycerone phosphate + D-Glyceraldehyde 3-phosphate (R01068, EC 4.1.2.13). Catalysed by fructose-bisphosphate aldolase, class I: ALDOC (109385171), ALDOA (109385937), ALDOB (109395039).
(6) D-Fructose 1,6-bisphosphate <=> D-Fructose 6-phosphate. D-Fructose 1,6-bisphosphate + H2O <=> D-Fructose 6-phosphate + Orthophosphate (R00762, EC 3.1.3.11). Catalysed by fructose-1,6-bisphosphatase I: FBP2 (109396724), FBP1 (109396732).
(7) D-Fructose 6-phosphate + D-Glyceraldehyde 3-phosphate <=> D-Erythrose 4-phosphate + D-Xylulose 5-phosphate. Reaction R01067 (TKTL2, TKTL1, TKT), as in step 8 of reaction sequence 1.
(8) D-Erythrose 4-phosphate + Glycerone phosphate <=> Sedoheptulose 1,7-bisphosphate. Sedoheptulose 1,7-bisphosphate <=> Glycerone phosphate + D-Erythrose 4-phosphate (R01829, EC 4.1.2.13). Catalysed by fructose-bisphosphate aldolase, class I: ALDOC, ALDOA, ALDOB.
(9) From the product of step 7: D-Erythrose 4-phosphate + D-Fructose 6-phosphate <=> Sedoheptulose 7-phosphate + D-Glyceraldehyde 3-phosphate. Reaction R08575 (TALDO1), as in step 7 of reaction sequence 1.
(10) From the product of step 8: Sedoheptulose 1,7-bisphosphate <=> Sedoheptulose 7-phosphate. Reaction R01845. No gene is listed for this step.
(11) Sedoheptulose 7-phosphate + D-Glyceraldehyde 3-phosphate <=> D-Ribose 5-phosphate + D-Xylulose 5-phosphate. Reaction R01641 (TKTL2, TKTL1, TKT), as in step 6 of reaction sequence 1.
(12) D-Ribose 5-phosphate <=> D-Ribulose 5-phosphate. Reaction R01056 (RPIA), as in step 5 of reaction sequence 1.
(13) From the product of step 11: D-Xylulose 5-phosphate <=> D-Ribulose 5-phosphate. Reaction R01529 (RPE), as in step 4 of reaction sequence 1.
(14) D-Ribulose 5-phosphate <=> D-Ribulose 1,5-bisphosphate. Reaction R01523. No gene is listed for this step.

[Further reactions]
  Acetyl-CoA <=> Malonyl-CoA. ATP + Acetyl-CoA + HCO3- <=> ADP + Orthophosphate + Malonyl-CoA (R00742, EC 6.4.1.2). Catalysed by acetyl-CoA carboxylase / biotin carboxylase 2: ACACB (109386154); acetyl-CoA carboxylase / biotin carboxylase 1: ACACA (109379747).
  3-Hydroxypropionyl-CoA <=> Propenoyl-CoA. 3-Hydroxypropionyl-CoA <=> Propenoyl-CoA + H2O (R03045, EC 4.2.1.17). Catalysed by enoyl-CoA hydratase: ECHS1 (109383526); enoyl-CoA hydratase / 3-hydroxyacyl-CoA dehydrogenase / 3,2-trans-enoyl-CoA isomerase: EHHADH (109396830); enoyl-CoA hydratase / long-chain 3-hydroxyacyl-CoA dehydrogenase: HADHA (109383051).
  Propanoyl-CoA <=> (S)-Methylmalonyl-CoA. ATP + Propanoyl-CoA + HCO3- <=> ADP + Orthophosphate + (S)-Methylmalonyl-CoA (R01859, EC 6.4.1.3). Catalysed by propionyl-CoA carboxylase alpha subunit: PCCA (109393923); propionyl-CoA carboxylase beta subunit: PCCB (109389240).
  (S)-Methylmalonyl-CoA <=> (R)-Methylmalonyl-CoA. (R)-Methylmalonyl-CoA <=> (S)-Methylmalonyl-CoA (R02765, EC 5.1.99.1). Catalysed by methylmalonyl-CoA/ethylmalonyl-CoA epimerase: MCEE (109372172).
  (R)-Methylmalonyl-CoA <=> Succinyl-CoA (R00833, EC 5.4.99.2). Catalysed by methylmalonyl-CoA mutase: MMUT (109371886).
  Succinate <=> Fumarate. Quinone + Succinate <=> Hydroquinone + Fumarate (R02164, EC 1.3.5.1). Catalysed by succinate dehydrogenase (ubiquinone) flavoprotein subunit: SDHA (109371695); succinate dehydrogenase (ubiquinone) iron-sulfur subunit: SDHB (109389410); succinate dehydrogenase (ubiquinone) cytochrome b560 subunit: SDHC (109376939); succinate dehydrogenase (ubiquinone) membrane anchor subunit: SDHD (109388702).
  Fumarate <=> (S)-Malate. (S)-Malate <=> Fumarate + H2O (R01082, EC 4.2.1.2). Catalysed by fumarate hydratase, class II: FH (109385365).
  Crotonoyl-CoA <=> (S)-3-Hydroxybutanoyl-CoA. (S)-3-Hydroxybutanoyl-CoA <=> Crotonoyl-CoA + H2O (R03026, EC 4.2.1.17). Catalysed by enoyl-CoA hydratase: ECHS1; enoyl-CoA hydratase / 3-hydroxyacyl-CoA dehydrogenase / 3,2-trans-enoyl-CoA isomerase: EHHADH; enoyl-CoA hydratase / long-chain 3-hydroxyacyl-CoA dehydrogenase: HADHA.
  (S)-3-Hydroxybutanoyl-CoA <=> Acetoacetyl-CoA. (S)-3-Hydroxybutanoyl-CoA + NAD+ <=> Acetoacetyl-CoA + NADH + H+ (R01975, EC 1.1.1.35). Catalysed by 3-hydroxyacyl-CoA dehydrogenase: HADH (109379463); enoyl-CoA hydratase / 3-hydroxyacyl-CoA dehydrogenase / 3,2-trans-enoyl-CoA isomerase: EHHADH.
  Acetoacetyl-CoA <=> Acetyl-CoA. 2 Acetyl-CoA <=> CoA + Acetoacetyl-CoA (R00238, EC 2.3.1.9). Catalysed by acetyl-CoA C-acetyltransferase: ACAT1 (109371557).
  Pyruvate <=> Oxaloacetate. ATP + Pyruvate + HCO3- <=> ADP + Orthophosphate + Oxaloacetate (R00344, EC 6.4.1.1). Catalysed by pyruvate carboxylase: PC (109384206).
  Oxaloacetate <=> (S)-Malate. (S)-Malate + NAD+ <=> Oxaloacetate + NADH + H+ (R00342, EC 1.1.1.37). Catalysed by malate dehydrogenase: MDH1 (109378994); malate dehydrogenase: MDH2 (109385021).
  2-Oxoglutarate <=> Isocitrate. Isocitrate + NADP+ <=> 2-Oxoglutarate + CO2 + NADPH + H+ (R00267, EC 1.1.1.42). Catalysed by isocitrate dehydrogenase: IDH2 (109381411), IDH1 (109388334).
  Isocitrate <=> cis-Aconitate. Isocitrate <=> cis-Aconitate + H2O (R01900, EC 4.2.1.3). Catalysed by aconitate hydratase: ACO1 (109376689), ACO2 (109392242).
  cis-Aconitate <=> Citrate. Citrate <=> cis-Aconitate + H2O (R01325, EC 4.2.1.3). Catalysed by aconitate hydratase: ACO1, ACO2.
  Citrate <=> Acetyl-CoA. ATP + Citrate + CoA <=> ADP + Orthophosphate + Acetyl-CoA + Oxaloacetate (R00352, EC 2.3.3.8). Catalysed by ATP citrate (pro-S)-lyase: ACLY (109395729).
  (2S)-Ethylmalonyl-CoA <=> (2R)-Ethylmalonyl-CoA (R09979, EC 5.1.99.1). Catalysed by methylmalonyl-CoA/ethylmalonyl-CoA epimerase: MCEE.
  Oxaloacetate + Acetyl-CoA <=> Citrate. Citrate + CoA <=> Acetyl-CoA + H2O + Oxaloacetate (R00351, EC 2.3.3.1). Catalysed by citrate synthase: CS (109396896).
  Isocitrate <=> Oxalosuccinate. Isocitrate + NADP+ <=> Oxalosuccinate + NADPH + H+ (R01899, EC 1.1.1.42). Catalysed by isocitrate dehydrogenase: IDH2, IDH1.
  Oxalosuccinate <=> 2-Oxoglutarate. Oxalosuccinate <=> 2-Oxoglutarate + CO2 (R00268, EC 1.1.1.42). Catalysed by isocitrate dehydrogenase: IDH2, IDH1.
  2-Oxoglutarate <=> L-Glutamate. L-Glutamate + NADP+ + H2O <=> 2-Oxoglutarate + Ammonia + NADPH + H+ (R00248, EC 1.4.1.3). Catalysed by glutamate dehydrogenase (NAD(P)+): GLUD1 (109392212).
  Glutaryl-CoA <=> Crotonoyl-CoA. Glutaryl-CoA + Electron-transferring flavoprotein <=> Crotonoyl-CoA + Reduced electron-transferring flavoprotein + CO2 (R02488, EC 1.3.8.6). Catalysed by glutaryl-CoA dehydrogenase: GCDH (109394285).
  L-2-Aminoadipate <=> 2-Oxoadipate. L-2-Aminoadipate + 2-Oxoglutarate <=> 2-Oxoadipate + L-Glutamate (R01939, EC 2.6.1.39). Catalysed by kynurenine/2-aminoadipate aminotransferase: 109373940.
  Glycine <=> L-Serine. 5,10-Methylenetetrahydrofolate + Glycine + H2O <=> Tetrahydrofolate + L-Serine (R00945, EC 2.1.2.1). Catalysed by glycine hydroxymethyltransferase: SHMT1 (109390332), SHMT2 (109390732).
  L-Serine <=> Hydroxypyruvate. L-Serine + Glyoxylate <=> Hydroxypyruvate + Glycine (R00588, EC 2.6.1.45). Catalysed by alanine-glyoxylate transaminase / serine-glyoxylate transaminase / serine-pyruvate transaminase: AGXT (109374113).
  Hydroxypyruvate <=> D-Glycerate. D-Glycerate + NAD+ <=> Hydroxypyruvate + NADH + H+ (R01388, EC 1.1.1.81). Catalysed by glyoxylate/hydroxypyruvate reductase: GRHPR (109386378).
  D-Glycerate <=> 2-Phospho-D-glycerate. D-Glycerate + ATP <=> 2-Phospho-D-glycerate + ADP (R08572, EC 2.7.1.165). Catalysed by glycerate 2-kinase: GLYCTK (109373884).
  2-Phospho-D-glycerate <=> Phosphoenolpyruvate. 2-Phospho-D-glycerate <=> Phosphoenolpyruvate + H2O (R00658, EC 4.2.1.11). Catalysed by enolase 1/2/3: ENO2 (109373678), ENO1 (109381297), ENO3 (109394642).
  5-Carboxy-2-pentenoyl-CoA <=> (3S)-3-Hydroxyadipyl-CoA. 5-Carboxy-2-pentenoyl-CoA + H2O <=> (3S)-3-Hydroxyadipyl-CoA (R06942, EC 4.2.1.17). Catalysed by enoyl-CoA hydratase: ECHS1; enoyl-CoA hydratase / 3-hydroxyacyl-CoA dehydrogenase / 3,2-trans-enoyl-CoA isomerase: EHHADH; enoyl-CoA hydratase / long-chain 3-hydroxyacyl-CoA dehydrogenase: HADHA.
  (3S)-3-Hydroxyadipyl-CoA <=> 3-Oxoadipyl-CoA. (3S)-3-Hydroxyadipyl-CoA + NAD+ <=> 3-Oxoadipyl-CoA + NADH + H+ (R06941, EC 1.1.1.35). Catalysed by 3-hydroxyacyl-CoA dehydrogenase: HADH; enoyl-CoA hydratase / 3-hydroxyacyl-CoA dehydrogenase / 3,2-trans-enoyl-CoA isomerase: EHHADH.
  Oxaloacetate <=> L-Aspartate. L-Aspartate + 2-Oxoglutarate <=> Oxaloacetate + L-Glutamate (R00355, EC 2.6.1.1). Catalysed by aspartate aminotransferase, cytoplasmic: GOT1 (109379693), GOT1L1 (109393578); aspartate aminotransferase, mitochondrial: GOT2 (109394433).
  Pyruvate <=> L-Alanine. L-Alanine + 2-Oxoglutarate <=> Pyruvate + L-Glutamate (R00258, EC 2.6.1.2). Catalysed by alanine transaminase: GPT (109375063), GPT2 (109383061).
  Acetate <=> Acetyl-CoA. ATP + Acetate + CoA <=> AMP + Diphosphate + Acetyl-CoA (R00235, EC 6.2.1.1). Catalysed by acetyl-CoA synthetase: ACSS1 (109377169), ACSS2 (109389589).
  Formate + Tetrahydrofolate <=> 10-Formyltetrahydrofolate. Tetrahydrofolate + Formate + ATP <=> ADP + Orthophosphate + 10-Formyltetrahydrofolate (R00943, EC 6.3.4.3). Catalysed by methylenetetrahydrofolate dehydrogenase (NADP+) / methenyltetrahydrofolate cyclohydrolase / formyltetrahydrofolate synthetase: MTHFD1 (109382053).
  10-Formyltetrahydrofolate <=> 5,10-Methenyltetrahydrofolate. 5,10-Methenyltetrahydrofolate + H2O <=> 10-Formyltetrahydrofolate + H+ (R01655, EC 3.5.4.9). Catalysed by methylenetetrahydrofolate dehydrogenase (NADP+) / methenyltetrahydrofolate cyclohydrolase / formyltetrahydrofolate synthetase: MTHFD1.
  5,10-Methenyltetrahydrofolate <=> 5,10-Methylenetetrahydrofolate. 5,10-Methylenetetrahydrofolate + NADP+ <=> 5,10-Methenyltetrahydrofolate + NADPH (R01220, EC 1.5.1.5). Catalysed by methylenetetrahydrofolate dehydrogenase (NADP+) / methenyltetrahydrofolate cyclohydrolase / formyltetrahydrofolate synthetase: MTHFD1.
  (2R)-3-Sulfolactate <=> 3-Sulfopyruvate. (2R)-3-Sulfolactate + NAD+ <=> 3-Sulfopyruvate + NADH + H+ (R07136, EC 1.1.1.37). Catalysed by malate dehydrogenase: MDH1; malate dehydrogenase: MDH2.
  3-Oxopropanoate <=> Acetyl-CoA. 3-Oxopropanoate + CoA + NAD+ <=> Acetyl-CoA + CO2 + NADH + H+ (R00705, EC 1.2.1.18, 1.2.1.27). Catalysed by malonate-semialdehyde dehydrogenase (acetylating) / methylmalonate-semialdehyde dehydrogenase: ALDH6A1 (109381561).
  3-Oxopropanoate <=> Acetyl-CoA. 3-Oxopropanoate + CoA + NADP+ <=> Acetyl-CoA + CO2 + NADPH + H+ (R00706, EC 1.2.1.18). Catalysed by malonate-semialdehyde dehydrogenase (acetylating) / methylmalonate-semialdehyde dehydrogenase: ALDH6A1.
  Glycerone <=> Glycerone phosphate. ATP + Glycerone <=> ADP + Glycerone phosphate (R01011, EC 2.7.1.29). Catalysed by triose/dihydroxyacetone kinase / FAD-AMP lyase (cyclizing): TKFC (109389969).
  D-Fructose 6-phosphate <=> D-Fructose 1,6-bisphosphate. ATP + D-Fructose 6-phosphate <=> ADP + D-Fructose 1,6-bisphosphate (R00756, EC 2.7.1.11). Catalysed by 6-phosphofructokinase 1: PFKL (109372105), 109372334, PFKM (109372520).
  (S)-Malate <=> Pyruvate + CO2. (S)-Malate + NADP+ <=> Pyruvate + CO2 + NADPH + H+ (R00216, EC 1.1.1.40). Catalysed by malate dehydrogenase (oxaloacetate-decarboxylating)(NADP+): ME3 (109383264), ME1 (109388071).
  Sulfate <=> Adenylyl sulfate. ATP + Sulfate <=> Diphosphate + Adenylyl sulfate (R00529, EC 2.7.7.4). Catalysed by 3'-phosphoadenosine 5'-phosphosulfate synthase: PAPSS1 (109379432), PAPSS2 (109387536).
  Adenylyl sulfate <=> 3'-Phosphoadenylyl sulfate. ATP + Adenylyl sulfate <=> ADP + 3'-Phosphoadenylyl sulfate (R00509, EC 2.7.1.25). Catalysed by 3'-phosphoadenosine 5'-phosphosulfate synthase: PAPSS1, PAPSS2.
  Acetaldehyde <=> Acetate. Acetaldehyde + NAD+ + H2O <=> Acetate + NADH + H+ (R00710, EC 1.2.1.3). Catalysed by aldehyde dehydrogenase (NAD+): ALDH3A2 (109382198), ALDH2 (109382254), ALDH1B1 (109386380), ALDH16A1 (109391108); aldehyde dehydrogenase family 9 member A1: ALDH9A1 (109385009); aldehyde dehydrogenase family 7 member A1: ALDH7A1 (109379078).
  Acetaldehyde <=> Acetate. Acetaldehyde + NADP+ + H2O <=> Acetate + NADPH + H+ (R00711, EC 1.2.1.5). Catalysed by aldehyde dehydrogenase (NAD(P)+): ALDH3A1 (109382162), ALDH3B1 (109384135), ALDH3B2 (109384136).
  Ethylene oxide <=> Ethylene glycol. Ethylene oxide + H2O <=> Ethylene glycol (R05842, EC 3.3.2.10). Catalysed by soluble epoxide hydrolase / lipid-phosphate phosphatase: EPHX2 (109379561).
  Glycolate <=> Glyoxylate. Glycolate + NADP+ <=> Glyoxylate + NADPH + H+ (R00465, EC 1.1.1.79). Catalysed by glyoxylate/hydroxypyruvate reductase: GRHPR.
  Glycolate <=> Glyoxylate. Glycolate + Oxygen <=> Glyoxylate + Hydrogen peroxide (R00475, EC 1.1.3.15). Catalysed by (S)-2-hydroxy-acid oxidase: HAO1 (109383817), HAO2 (109389878).
  Succinate <=> Succinyl-CoA. ITP + Succinate + CoA <=> IDP + Orthophosphate + Succinyl-CoA (R00727, EC 6.2.1.4). Catalysed by succinyl-CoA synthetase alpha subunit: SUCLG1 (109378042); succinyl-CoA synthetase beta subunit: SUCLA2 (109387142), SUCLG2 (109387885).
  Fumarate + Acetoacetate <=> 4-Fumarylacetoacetate. Acetoacetate + Fumarate <=> 4-Fumarylacetoacetate + H2O (R01364, EC 3.7.1.2). Catalysed by fumarylacetoacetase: FAH (109381490).
  Pyruvate <=> Phosphoenolpyruvate. ATP + Pyruvate <=> ADP + Phosphoenolpyruvate (R00200, EC 2.7.1.40). Catalysed by pyruvate kinase: PKM (109391752).
  Pyruvate <=> Acetyl-CoA. Pyruvate + CoA + NAD+ <=> Acetyl-CoA + CO2 + NADH + H+ (R00209, EC 1.2.1.104). Catalysed by pyruvate dehydrogenase E1 component subunit alpha: PDHA2 (109385331), PDHA1 (109395656); pyruvate dehydrogenase E1 component subunit beta: PDHB (109388248); dihydrolipoyl dehydrogenase: DLD (109372674); pyruvate dehydrogenase E2 component (dihydrolipoyllysine-residue acetyltransferase): DLAT (109388697).
  Succinate semialdehyde <=> Succinate. Succinate semialdehyde + NAD+ + H2O <=> Succinate + NADH + H+ (R00713, EC 1.2.1.24). Catalysed by succinate-semialdehyde dehydrogenase: ALDH5A1 (109396396).
  Oxaloacetate <=> Phosphoenolpyruvate. GTP + Oxaloacetate <=> GDP + Phosphoenolpyruvate + CO2 (R00431, EC 4.1.1.32). Catalysed by phosphoenolpyruvate carboxykinase (GTP): PCK1 (109380001), PCK2 (109393663).
  Oxaloacetate <=> Phosphoenolpyruvate. ITP + Oxaloacetate <=> IDP + Phosphoenolpyruvate + CO2 (R00726, EC 4.1.1.32). Catalysed by phosphoenolpyruvate carboxykinase (GTP): PCK1, PCK2.
  L-Glutamate <=> 2-Oxoglutarate. L-Glutamate + NAD+ + H2O <=> 2-Oxoglutarate + Ammonia + NADH + H+ (R00243, EC 1.4.1.3). Catalysed by glutamate dehydrogenase (NAD(P)+): GLUD1.
  2-Oxoglutarate <=> Succinyl-CoA. 2-Oxoglutarate + CoA + NAD+ <=> Succinyl-CoA + CO2 + NADH + H+ (R08549, EC 1.2.1.105). Catalysed by 2-oxoglutarate dehydrogenase E1 component: OGDH (109373018), OGDHL (109389491); dihydrolipoyl dehydrogenase: DLD; 2-oxoglutarate dehydrogenase E2 component (dihydrolipoamide succinyltransferase): DLST (109381605).
  L-Glutamate <=> 4-Aminobutanoate. L-Glutamate <=> 4-Aminobutanoate + CO2 (R00261, EC 4.1.1.15). Catalysed by glutamate decarboxylase: GAD2 (109375485), GAD1 (109390379).
  4-Aminobutanoate <=> Succinate semialdehyde. 4-Aminobutanoate + 2-Oxoglutarate <=> Succinate semialdehyde + L-Glutamate (R01648, EC 2.6.1.19). Catalysed by 4-aminobutyrate aminotransferase / (S)-3-amino-2-methylpropionate transaminase: ABAT (109395269).
  L-Glutamate <=> L-Glutamyl-tRNA(Glu). tRNA(Glu) + L-Glutamate + ATP <=> L-Glutamyl-tRNA(Glu) + Diphosphate + AMP (R05578, EC 6.1.1.17). Catalysed by glutamyl-tRNA synthetase: 109386538; bifunctional glutamyl/prolyl-tRNA synthetase: EPRS1 (109381193).
  5-Aminolevulinate <=> Porphobilinogen. 2 5-Aminolevulinate <=> Porphobilinogen + 2 H2O (R00036, EC 4.2.1.24). Catalysed by porphobilinogen synthase: ALAD (109379314).
  Porphobilinogen <=> Hydroxymethylbilane. 4 Porphobilinogen + H2O <=> Hydroxymethylbilane + 4 Ammonia (R00084, EC 2.5.1.61). Catalysed by hydroxymethylbilane synthase: HMBS (109393879).
  Hydroxymethylbilane <=> Uroporphyrinogen III. Hydroxymethylbilane <=> Uroporphyrinogen III + H2O (R03165, EC 4.2.1.75). Catalysed by uroporphyrinogen-III synthase: UROS (109389004).
  Isocitrate <=> 2-Oxoglutarate. Isocitrate + NAD+ <=> 2-Oxoglutarate + CO2 + NADH + H+ (R00709, EC 1.1.1.41). Catalysed by isocitrate dehydrogenase (NAD+): IDH3A (109381453), IDH3B (109384445), 109387447, IDH3G (109394340).
  3-Phospho-D-glycerate <=> 3-Phosphonooxypyruvate. 3-Phospho-D-glycerate + NAD+ <=> 3-Phosphonooxypyruvate + NADH + H+ (R01513, EC 1.1.1.95). Catalysed by D-3-phosphoglycerate dehydrogenase / 2-oxoglutarate reductase: PHGDH (109389869).
  D-Ribose 5-phosphate <=> 5-Phospho-alpha-D-ribose 1-diphosphate. ATP + D-Ribose 5-phosphate <=> AMP + 5-Phospho-alpha-D-ribose 1-diphosphate (R01049, EC 2.7.6.1). Catalysed by ribose-phosphate pyrophosphokinase: PRPS1L1 (109386977), PRPS2 (109387384), PRPS1 (109393357).
  L-Pipecolate <=> (S)-2,3,4,5-Tetrahydropyridine-2-carboxylate. L-Pipecolate + Oxygen <=> (S)-2,3,4,5-Tetrahydropyridine-2-carboxylate + Hydrogen peroxide (R02204, EC 1.5.3.7). Catalysed by sarcosine oxidase / L-pipecolate oxidase: PIPOX (109385148).
  L-2-Aminoadipate 6-semialdehyde <=> L-2-Aminoadipate. L-2-Aminoadipate 6-semialdehyde + NAD+ + H2O <=> L-2-Aminoadipate + NADH + H+ (R03102, EC 1.2.1.31). Catalysed by aldehyde dehydrogenase family 7 member A1: ALDH7A1.
  L-2-Aminoadipate 6-semialdehyde <=> L-2-Aminoadipate. L-2-Aminoadipate 6-semialdehyde + NADP+ + H2O <=> L-2-Aminoadipate + NADPH + H+ (R03103, EC 1.2.1.31). Catalysed by aldehyde dehydrogenase family 7 member A1: ALDH7A1.
  L-Serine <=> 5,10-Methylenetetrahydromethanopterin. L-Serine + 5,6,7,8-Tetrahydromethanopterin <=> 5,10-Methylenetetrahydromethanopterin + Glycine + H2O (R09099, EC 2.1.2.1). Catalysed by glycine hydroxymethyltransferase: SHMT1, SHMT2.
  2-Phospho-D-glycerate <=> 3-Phospho-D-glycerate (R01518, EC 5.4.2.11). Catalysed by 2,3-bisphosphoglycerate-dependent phosphoglycerate mutase: PGAM2 (109373025), PGAM1 (109379602); bisphosphoglycerate/phosphoglycerate mutase: BPGM (109389371).
  alpha-D-Glucose 6-phosphate <=> beta-D-Fructose 6-phosphate (R02740, EC 5.3.1.9). Catalysed by glucose-6-phosphate isomerase: GPI.
  Homogentisate <=> 4-Maleylacetoacetate. Homogentisate + Oxygen <=> 4-Maleylacetoacetate (R02519, EC 1.13.11.5). Catalysed by homogentisate 1,2-dioxygenase: HGD (109388357).
  4-Maleylacetoacetate <=> 4-Fumarylacetoacetate (R03181, EC 5.2.1.2). Catalysed by maleylacetoacetate isomerase: GSTZ1 (109381593).
  3-Fumarylpyruvate <=> Fumarate + Pyruvate. 3-Fumarylpyruvate + H2O <=> Fumarate + Pyruvate (R01085, EC 3.7.1.5). Catalysed by acylpyruvate hydrolase: FAHD1 (109385956).
  Gentisate aldehyde <=> 2,5-Dihydroxybenzoate. 2,5-Dihydroxybenzoate + Hydrogen peroxide <=> Gentisate aldehyde + Oxygen + H2O (R02657, EC 1.2.3.1). Catalysed by aldehyde oxidase: 109379197, 109379198, AOX1 (109379243).
  S-(Hydroxymethyl)glutathione <=> S-Formylglutathione. S-(Hydroxymethyl)glutathione + NAD+ <=> S-Formylglutathione + NADH + H+ (R06983, EC 1.1.1.284). Catalysed by S-(hydroxymethyl)glutathione dehydrogenase / alcohol dehydrogenase: ADH5 (109392931).
  S-Formylglutathione <=> Formate. S-Formylglutathione + H2O <=> Formate + Glutathione (R00527, EC 3.1.2.12). Catalysed by S-formylglutathione hydrolase: ESD (109388322).
  5-Methyltetrahydrofolate <=> 5,10-Methylenetetrahydrofolate. 5-Methyltetrahydrofolate + NADP+ <=> 5,10-Methylenetetrahydrofolate + NADPH + H+ (R01224, EC 1.5.1.53). Catalysed by methylenetetrahydrofolate reductase (NADPH): MTHFR (109381260).
  D-Gluconic acid <=> 6-Phospho-D-gluconate. ATP + D-Gluconic acid <=> ADP + 6-Phospho-D-gluconate (R01737, EC 2.7.1.12). Catalysed by gluconokinase: IDNK (109374024).
  Xanthine <=> Urate. Xanthine + NAD+ + H2O <=> Urate + NADH + H+ (R02103, EC 1.17.1.4). Catalysed by xanthine dehydrogenase/oxidase: 109395899.
  Urate <=> 5-Hydroxyisourate. Urate + Oxygen + H2O <=> 5-Hydroxyisourate + Hydrogen peroxide (R02106, EC 1.7.3.3). Catalysed by urate oxidase: 109385433.
  5-Hydroxyisourate <=> 5-Hydroxy-2-oxo-4-ureido-2,5-dihydro-1H-imidazole-5-carboxylate. 5-Hydroxyisourate + H2O <=> 5-Hydroxy-2-oxo-4-ureido-2,5-dihydro-1H-imidazole-5-carboxylate (R06601, EC 3.5.2.17). Catalysed by 5-hydroxyisourate hydrolase: 109378225, 109378401, 109383587.
  Allantoate <=> (S)-Ureidoglycolate + Urea. Allantoate + H2O <=> (S)-Ureidoglycolate + Urea (R02422, EC 3.5.3.4). Catalysed by allantoicase: ALLC (109384716).
  Ammonia <=> L-Glutamine. ATP + L-Glutamate + Ammonia <=> ADP + Orthophosphate + L-Glutamine (R00253, EC 6.3.1.2). Catalysed by glutamine synthetase: GLUL (109379162).
  1,3,7-Trimethyluric acid <=> 3,6,8-Trimethylallantoin. 1,3,7-Trimethyluric acid + Oxygen + 2 H2O <=> 3,6,8-Trimethylallantoin + CO2 + Hydrogen peroxide (R07981, EC 1.7.3.3). Catalysed by urate oxidase: 109385433.
  3'-Phosphoadenylyl sulfate <=> Adenylyl sulfate. 3'-Phosphoadenylyl sulfate + H2O <=> Adenylyl sulfate + Orthophosphate (R00508, EC 3.1.3.7). Catalysed by 3'(2'), 5'-bisphosphate nucleotidase: BPNT1 (109381207); Golgi-resident PAP phosphatase: BPNT2 (109394456).
  Sulfite <=> Sulfate. Sulfite + Oxygen + H2O <=> Sulfate + Hydrogen peroxide (R00533, EC 1.8.3.1). Catalysed by sulfite oxidase: SUOX (109396875).
  Hydrogen sulfide <=> S-Sulfanylglutathione. Hydrogen sulfide + Glutathione + Quinone <=> S-Sulfanylglutathione + Hydroquinone (R11929, EC 1.8.5.8). Catalysed by eukaryotic sulfide quinone oxidoreductase: SQOR (109396647).
  S-Sulfanylglutathione <=> Sulfite. S-Sulfanylglutathione + Oxygen + H2O <=> Glutathione + Sulfite (R08678, EC 1.13.11.18). Catalysed by sulfur dioxygenase: ETHE1 (109372823).
  Thiosulfate <=> Sulfite. Thiosulfate + Cyanide ion <=> Sulfite + Thiocyanate (R01931, EC 2.8.1.1). Catalysed by thiosulfate/3-mercaptopyruvate sulfurtransferase: MPST (109394493), TST (109394494).
  Carbamoyl phosphate <=> Ammonia + CO2. 2 ATP + Ammonia + CO2 + H2O <=> 2 ADP + Orthophosphate + Carbamoyl phosphate (R00149, EC 6.3.4.16). Catalysed by carbamoyl-phosphate synthase (ammonia): CPS1 (109390430).
  D-Glucose 1-phosphate <=> UDP-glucose. UTP + D-Glucose 1-phosphate <=> Diphosphate + UDP-glucose (R00289, EC 2.7.7.9). Catalysed by UTP--glucose-1-phosphate uridylyltransferase: UGP2 (109379033).
  UDP-glucose <=> UDP-glucuronate. UDP-glucose + H2O + 2 NAD+ <=> UDP-glucuronate + 2 NADH + 2 H+ (R00286, EC 1.1.1.22). Catalysed by UDPglucose 6-dehydrogenase: UGDH (109381796).
  O-Phospho-L-serine <=> L-Serine. O-Phospho-L-serine + H2O <=> L-Serine + Orthophosphate (R00582, EC 3.1.3.3). Catalysed by phosphoserine phosphatase: PSPH (109376277).
  Ethanol <=> Acetaldehyde. Ethanol + NADP+ <=> Acetaldehyde + NADPH + H+ (R00746, EC 1.1.1.2). Catalysed by alcohol dehydrogenase (NADP+): AKR1A1 (109375511).
  Ethanol <=> Acetaldehyde. Ethanol + NAD+ <=> Acetaldehyde + NADH + H+ (R00754, EC 1.1.1.1). Catalysed by S-(hydroxymethyl)glutathione dehydrogenase / alcohol dehydrogenase: ADH5.
  D-Fructose <=> D-Fructose 1-phosphate. ATP + D-Fructose <=> ADP + D-Fructose 1-phosphate (R00866, EC 2.7.1.3). Catalysed by ketohexokinase: KHK (109381471).
  D-Fructose 1-phosphate <=> Glycerone phosphate. D-Fructose 1-phosphate <=> Glycerone phosphate + D-Glyceraldehyde (R02568, EC 4.1.2.13). Catalysed by fructose-bisphosphate aldolase, class I: ALDOC, ALDOA, ALDOB.
  alpha-D-Glucose <=> beta-D-Glucose (R01602, EC 5.1.3.3). Catalysed by aldose 1-epimerase: GALM (109385448).
  D-Glucono-1,5-lactone <=> D-Gluconic acid. D-Glucono-1,5-lactone + H2O <=> D-Gluconic acid (R01519, EC 3.1.1.17). Catalysed by gluconolactonase: RGN (109386423).
  beta-D-Glucose <=> beta-D-Glucose 6-phosphate. ATP + beta-D-Glucose <=> ADP + beta-D-Glucose 6-phosphate (R01600, EC 2.7.1.1, 2.7.1.2). Catalysed by hexokinase: HK2 (109371220), HKDC1 (109372136), HK1 (109372148), HK3 (109389785); glucokinase: GCK (109373004).
  beta-D-Glucose <=> beta-D-Glucose 6-phosphate. beta-D-Glucose + ADP <=> beta-D-Glucose 6-phosphate + AMP (R09086, EC 2.7.1.147). Catalysed by ADP-dependent glucokinase: ADPGK (109391764).
  alpha-D-Glucose <=> alpha-D-Glucose 6-phosphate. ATP + alpha-D-Glucose <=> ADP + alpha-D-Glucose 6-phosphate (R01786, EC 2.7.1.1, 2.7.1.2). Catalysed by hexokinase: HK2, HKDC1, HK1, HK3; glucokinase: GCK.
  alpha-D-Glucose <=> alpha-D-Glucose 6-phosphate. alpha-D-Glucose + ADP <=> alpha-D-Glucose 6-phosphate + AMP (R09085, EC 2.7.1.147). Catalysed by ADP-dependent glucokinase: ADPGK.
  D-Glucose 1-phosphate <=> alpha-D-Glucose 6-phosphate (R00959, EC 5.4.2.2). Catalysed by phosphoglucomutase: PGM1 (109373933); phosphoglucomutase / phosphopentomutase: PGM2 (109379447).
  Butanoyl-CoA <=> Crotonoyl-CoA. Butanoyl-CoA + FAD <=> FADH2 + Crotonoyl-CoA (R01175, EC 1.3.8.1). Catalysed by butyryl-CoA dehydrogenase: ACADS (109386149).
  Benzoyl phosphate <=> Benzoate. Benzoyl phosphate + H2O <=> Benzoate + Orthophosphate (R01421, EC 3.6.1.7). Catalysed by acylphosphatase: ACYP1 (109381577), 109389237, ACYP2 (109393148).
  Pyridoxal <=> 4-Pyridoxate. Pyridoxal + Oxygen + H2O <=> 4-Pyridoxate + Hydrogen peroxide (R01709, EC 1.2.3.1). Catalysed by aldehyde oxidase: 109379197, 109379198, AOX1.
  Pyridoxamine <=> Pyridoxal. Pyridoxamine + H2O + Oxygen <=> Pyridoxal + Ammonia + Hydrogen peroxide (R01710, EC 1.4.3.5). Catalysed by pyridoxamine 5'-phosphate oxidase: PNPO (109380786).
  Pyridoxine <=> Pyridoxal. Pyridoxine + Oxygen <=> Pyridoxal + Hydrogen peroxide (R01711, EC 1.4.3.5). Catalysed by pyridoxamine 5'-phosphate oxidase: PNPO.
  L-Threonine <=> Glycine. L-Threonine <=> Glycine + Acetaldehyde (R00751, EC 4.1.2.48). Catalysed by threonine aldolase: 109383643.
  (S)-Lactate <=> Pyruvate. (S)-Lactate + NAD+ <=> Pyruvate + NADH + H+ (R00703, EC 1.1.1.27). Catalysed by L-lactate dehydrogenase: 109372451, LDHB (109375155), 109383580, 109387466, 109387489, 109388674.
  epsilon-Caprolactone <=> 6-Hydroxyhexanoic acid. epsilon-Caprolactone + H2O <=> 6-Hydroxyhexanoic acid (R03751, EC 3.1.1.17). Catalysed by gluconolactonase: RGN.
  6-Hydroxyhexanoic acid <=> Adipate semialdehyde. 6-Hydroxyhexanoic acid + NADP+ <=> Adipate semialdehyde + NADPH + H+ (R05231, EC 1.1.1.2). Catalysed by alcohol dehydrogenase (NADP+): AKR1A1.
  3-Hydroxy-3-(4-methylpent-3-en-1-yl)glutaryl-CoA <=> 7-Methyl-3-oxo-6-octenoyl-CoA. 3-Hydroxy-3-(4-methylpent-3-en-1-yl)glutaryl-CoA <=> 7-Methyl-3-oxo-6-octenoyl-CoA + Acetate (R08090, EC 4.1.3.4). Catalysed by hydroxymethylglutaryl-CoA lyase: 109376079, HMGCL (109386705).
  3-Hydroxy-5-methylhex-4-enoyl-CoA <=> 5-Methyl-3-oxo-4-hexenoyl-CoA. 3-Hydroxy-5-methylhex-4-enoyl-CoA + NAD+ <=> 5-Methyl-3-oxo-4-hexenoyl-CoA + NADH + H+ (R08094, EC 1.1.1.35). Catalysed by 3-hydroxyacyl-CoA dehydrogenase: HADH.
  O-Phospho-L-serine <=> 3-Phosphonooxypyruvate. O-Phospho-L-serine + 2-Oxoglutarate <=> 3-Phosphonooxypyruvate + L-Glutamate (R04173, EC 2.6.1.52). Catalysed by phosphoserine aminotransferase: PSAT1 (109385748).
  Protoanemonin <=> cis-Acetylacrylate. Protoanemonin + H2O <=> cis-Acetylacrylate (R05510, EC 3.1.1.45). Catalysed by carboxymethylenebutenolidase: CMBL (109393320).
  cis-4-Carboxymethylenebut-2-en-4-olide <=> 2-Maleylacetate. cis-4-Carboxymethylenebut-2-en-4-olide + H2O <=> 2-Maleylacetate (R03893, EC 3.1.1.45). Catalysed by carboxymethylenebutenolidase: CMBL.
  Chloroacetaldehyde <=> Chloroacetic acid. Chloroacetaldehyde + NAD+ + H2O <=> Chloroacetic acid + NADH + H+ (R05286, EC 1.2.1.3). Catalysed by aldehyde dehydrogenase (NAD+): ALDH3A2, ALDH2, ALDH1B1, ALDH16A1.
  trans-3-Chloro-2-propene-1-ol <=> trans-3-Chloroallyl aldehyde. trans-3-Chloro-2-propene-1-ol + NAD+ <=> trans-3-Chloroallyl aldehyde + NADH + H+ (R05233, EC 1.1.1.1). Catalysed by S-(hydroxymethyl)glutathione dehydrogenase / alcohol dehydrogenase: ADH5.
  trans-3-Chloroallyl aldehyde <=> trans-3-Chloroacrylic acid. trans-3-Chloroallyl aldehyde + H2O <=> trans-3-Chloroacrylic acid + 2 H+ (R05237, EC 1.2.1.3). Catalysed by aldehyde dehydrogenase (NAD+): ALDH3A2, ALDH2, ALDH1B1, ALDH16A1.
  cis-3-Chloro-2-propene-1-ol <=> cis-3-Chloroallyl aldehyde. cis-3-Chloro-2-propene-1-ol + NAD+ <=> cis-3-Chloroallyl aldehyde + NADH + H+ (R05234, EC 1.1.1.1). Catalysed by S-(hydroxymethyl)glutathione dehydrogenase / alcohol dehydrogenase: ADH5.
  cis-3-Chloroallyl aldehyde <=> cis-3-Chloroacrylic acid. cis-3-Chloroallyl aldehyde + H2O <=> cis-3-Chloroacrylic acid + 2 H+ (R05238, EC 1.2.1.3). Catalysed by aldehyde dehydrogenase (NAD+): ALDH3A2, ALDH2, ALDH1B1, ALDH16A1.
  Phenylacetaldehyde <=> Phenylacetic acid. Phenylacetaldehyde + NAD+ + H2O <=> Phenylacetic acid + NADH + H+ (R02536, EC 1.2.1.5). Catalysed by aldehyde dehydrogenase (NAD(P)+): ALDH3A1, ALDH3B1, ALDH3B2.
  Phenylacetaldehyde <=> Phenylacetic acid. Phenylacetaldehyde + NADP+ + H2O <=> Phenylacetic acid + NADPH + H+ (R02537, EC 1.2.1.5). Catalysed by aldehyde dehydrogenase (NAD(P)+): ALDH3A1, ALDH3B1, ALDH3B2.
  cis-2-Chloro-4-carboxymethylenebut-2-en-1,4-olide <=> 2-Chloromaleylacetate. cis-2-Chloro-4-carboxymethylenebut-2-en-1,4-olide + H2O <=> 2-Chloromaleylacetate (R05511, EC 3.1.1.45). Catalysed by carboxymethylenebutenolidase: CMBL.
  trans-4-Carboxymethylenebut-2-en-4-olide <=> 2-Maleylacetate. trans-4-Carboxymethylenebut-2-en-4-olide + H2O <=> 2-Maleylacetate (R06838, EC 3.1.1.45). Catalysed by carboxymethylenebutenolidase: CMBL.
  2,5-Dichloro-carboxymethylenebut-2-en-4-olide <=> 2,5-Dichloro-4-oxohex-2-enedioate. 2,5-Dichloro-carboxymethylenebut-2-en-4-olide + H2O <=> 2,5-Dichloro-4-oxohex-2-enedioate (R06835, EC 3.1.1.45). Catalysed by carboxymethylenebutenolidase: CMBL.
  1-Hydroxymethylnaphthalene <=> 1-Naphthaldehyde. 1-Hydroxymethylnaphthalene + NAD+ <=> 1-Naphthaldehyde + NADH + H+ (R06917, EC 1.1.1.1). Catalysed by S-(hydroxymethyl)glutathione dehydrogenase / alcohol dehydrogenase: ADH5.
  (2-Naphthyl)methanol <=> 2-Naphthaldehyde. (2-Naphthyl)methanol + NAD+ <=> 2-Naphthaldehyde + NADH + H+ (R06927, EC 1.1.1.1). Catalysed by S-(hydroxymethyl)glutathione dehydrogenase / alcohol dehydrogenase: ADH5.
  5-Fluoromuconolactone <=> 2-Maleylacetate. 5-Fluoromuconolactone + H2O <=> 2-Maleylacetate + Hydrofluoric acid (R08120, EC 3.1.1.45). Catalysed by carboxymethylenebutenolidase: CMBL.
  4-Fluoromuconolactone <=> 2-Maleylacetate. 4-Fluoromuconolactone + H2O <=> 2-Maleylacetate + Hydrofluoric acid (R08121, EC 3.1.1.45). Catalysed by carboxymethylenebutenolidase: CMBL.
  L-Fucose <=> L-Fucono-1,5-lactone. L-Fucose + NAD+ <=> L-Fucono-1,5-lactone + NADH + H+ (R08926, EC 1.1.1.122). Catalysed by D-threo-aldose 1-dehydrogenase: HSD17B14 (109391075).
  L-Fuconate <=> 2-Dehydro-3-deoxy-L-fuconate. L-Fuconate <=> 2-Dehydro-3-deoxy-L-fuconate + H2O (R03688, EC 4.2.1.68). Catalysed by L-fuconate dehydratase: ENOSF1 (109373412).
  2,3,5-Trichlorodienelactone <=> 2,3,5-Trichloromaleylacetate. 2,3,5-Trichlorodienelactone + H2O <=> 2,3,5-Trichloromaleylacetate (R09136, EC 3.1.1.45). Catalysed by carboxymethylenebutenolidase: CMBL.
  3-Chloro-2-methyldienelactone <=> 3-Chloro-2-methylmaleylacetate. 3-Chloro-2-methyldienelactone + H2O <=> 3-Chloro-2-methylmaleylacetate (R09220, EC 3.1.1.45). Catalysed by carboxymethylenebutenolidase: CMBL.
  2-Chloro-5-methyl-cis-dienelactone <=> 2-Chloro-5-methylmaleylacetate. 2-Chloro-5-methyl-cis-dienelactone + H2O <=> 2-Chloro-5-methylmaleylacetate (R09222, EC 3.1.1.45). Catalysed by carboxymethylenebutenolidase: CMBL.

[Other genes on the map]
  AMACR (109385495): alpha-methylacyl-CoA racemase [K01796; EC 5.1.99.4]
  PDHX (109381149): dihydrolipoamide dehydrogenase-binding protein of pyruvate dehydrogenase complex [K13997]

This pathway is Microbial metabolism in diverse environments - Hipposideros armiger (great roundleaf bat).
KEGG pathway hai01120
Class: Pathway map

[Modules complete in this genome]
  Pentose phosphate pathway (Pentose phosphate cycle) (M00004)
  Pentose phosphate pathway, oxidative phase, glucose-6P => ribulose-5P (M00006)
  Pentose phosphate pathway, non-oxidative phase, fructose-6P => ribose-5P (M00007)
